One subsystem of matlab (LabFisUFV/lista-GEM), a genome-scale metabolic model of an organism or community that the file does not name: 3 reactions and 4 genes.
The model file names no subsystems; reactions are grouped by the subsystem or pathway that their identifiers have in BiGG, VMH, KEGG or MetaCyc, so a group may be only a fragment of its pathway.

1. aspartate kinase, EC 2.7.2.4
   ATP + L-aspartate => 4-phospho-L-aspartate + ADP  (cytoplasm)
   Genes: ODQ76338.1
   Note: Included by getModelFromHomology

2. aspartate-semialdehyde dehydrogenase, EC 1.2.1.11
   4-phospho-L-aspartate + H+ + NADPH => L-aspartate 4-semialdehyde + NADP(+) + phosphate  (cytoplasm)
   Genes: ODQ72485.1
   Note: Included by getModelFromHomology

3. sulfate adenylyltransferase, EC 2.7.7.4
   ATP + H+ + sulphate => 5'-adenylyl sulfate + diphosphate  (cytoplasm)
   Genes: ODQ75936.1 or ODQ75937.1
   Note: Included by getModelFromHomology

Subsystem: Monobactam biosynthesis